Cardiolipin Biosynthesis CL(i-14:0/i-12:0/a-15:0/i-20:0) (SMP0061697, PW062649)

Organism: Homo sapiens
Category: Disease

Summary
Cardiolipin (CL) is an important component of the inner mitochondrial membrane where it constitutes about 20% of the total lipid composition. It is essential for the optimal function of numerous enzymes that are involved in mitochondrial energy metabolism. (Wikipedia) Cardiolipin biosynthesis occurs mainly in the mitochondria, but there also exists an alternative synthesis route for CDP-diacylglycerol that takes place in the endoplasmic reticulum. This second route may supplement this pathway. All membrane-localized enzymes are coloured dark green in the image. First, dihydroxyacetone phosphate (or glycerone phosphate) from glycolysis is used by the cytosolic enzyme glycerol-3-phosphate dehydrogenase [NAD(+)] to synthesize sn-glycerol 3-phosphate. Second, the mitochondrial outer membrane enzyme glycerol-3-phosphate acyltransferase esterifies an acyl-group to the sn-1 position of sn-glycerol 3-phosphate to form 1-acyl-sn-glycerol 3-phosphate (lysophosphatidic acid or LPA). Third, the enzyme 1-acyl-sn-glycerol-3-phosphate acyltransferase converts LPA into phosphatidic acid (PA or 1,2-diacyl-sn-glycerol 3-phosphate) by esterifying an acyl-group to the sn-2 position of the glycerol backbone. PA is then transferred to the inner mitochondrial membrane to continue cardiolipin synthesis. Fourth, magnesium-dependent phosphatidate cytidylyltransferase catalyzes the conversion of PA into CDP-diacylglycerol. Fifth, CDP-diacylglycerol--glycerol-3-phosphate 3-phosphatidyltransferase synthesizes phosphatidylglycerophosphate (PGP). Sixth, phosphatidylglycerophosphatase and protein-tyrosine phosphatase dephosphorylates PGP to form phosphatidylglycerol (PG). Last, cardiolipin synthase catalyzes the synthesis of cardiolipin by transferring a phosphatidyl group from a second CDP-diacylglycerol to PG. It requires a divalent metal cation cofactor. Newly synthesized cardiolipins undergo remodeling, a process carried out by the enzyme tafazzin. A mutated tafazzin gene disrupts this post-synthetic remodeling and causes Barth syndrome (BTHS), an X-linked human disease (PMID: 16973164). BTHS patients seem to lack acyl specificity and consequently, many potential cardiolipin species can exist (PMID: 16226238).

Steps
1. NADH + Dihydroxyacetone phosphate + Hydrogen Ion => NAD + Glycerol 3-phosphate; enzyme: Glycerol-3-phosphate dehydrogenase [NAD(+)], cytoplasmic (GPD1)
2. Isotetradecanoyl-CoA + Glycerol 3-phosphate => Coenzyme A + LPA(i-14:0/0:0); enzyme: Glycerol-3-phosphate acyltransferase 1, mitochondrial (GPAM)
3. LPA(i-14:0/0:0) + Isododecanoyl-CoA => Coenzyme A + PA(i-14:0/i-12:0); enzyme: 1-acyl-sn-glycerol-3-phosphate acyltransferase epsilon (AGPAT5)
4. PA(i-14:0/i-12:0) + Cytidine triphosphate => CDP-DG(i-14:0/i-12:0) + Pyrophosphate; enzyme: Phosphatidate cytidylyltransferase 2 (CDS2); EC 2.7.7.41
5. CDP-DG(i-14:0/i-12:0) + Glycerol 3-phosphate => Cytidine monophosphate + PGP(i-14:0/i-12:0); enzyme: CDP-diacylglycerol--glycerol-3-phosphate 3-phosphatidyltransferase, mitochondrial (PGS1); EC 2.7.8.5
6. Water + PGP(i-14:0/i-12:0) => PG(i-14:0/i-12:0) + Phosphate; enzyme: Phosphatidylglycerophosphatase and protein-tyrosine phosphatase 1 (PTPMT1)
7. PG(i-14:0/i-12:0) + CDP-DG(a-15:0/i-20:0) => Cytidine monophosphate + CL(i-14:0/i-12:0/a-15:0/i-20:0); enzyme: Cardiolipin synthase (CRLS1)

Linked pathways
Glycolysis via Dihydroxyacetone phosphate

Proteins
Phosphatidate cytidylyltransferase 2 (CDS2, O95674); Cardiolipin synthase (CRLS1, Q9UJA2); CDP-diacylglycerol--glycerol-3-phosphate 3-phosphatidyltransferase, mitochondrial (PGS1, Q32NB8); Glycerol-3-phosphate acyltransferase 1, mitochondrial (GPAM, Q9HCL2); Glycerol-3-phosphate dehydrogenase [NAD(+)], cytoplasmic (GPD1, P21695); Phosphatidylglycerophosphatase and protein-tyrosine phosphatase 1 (PTPMT1, Q8WUK0); 1-acyl-sn-glycerol-3-phosphate acyltransferase epsilon (AGPAT5, Q9NUQ2)

Metabolites
CDP-DG(a-15:0/i-20:0); CDP-DG(i-14:0/i-12:0); CL(i-14:0/i-12:0/a-15:0/i-20:0); Coenzyme A; Cytidine monophosphate; Cytidine triphosphate; Dihydroxyacetone phosphate; Glycerol 3-phosphate; Hydrogen Ion; Isododecanoyl-CoA; Isotetradecanoyl-CoA; LPA(i-14:0/0:0); NAD; NADH; PA(i-14:0/i-12:0); PG(i-14:0/i-12:0); PGP(i-14:0/i-12:0); Phosphate; Pyrophosphate; Water

References
PMID 16678169, PMID 21173190, PMID 22409430, PMID 18238778, PMID 16460752, PMID 24549054, PMID 7772607, PMID 14702039, PMID 17974005